One subsystem of 1950488.0 (lanl/friendlyNets), a genome-scale metabolic model of Bacteroidales bacterium UBA3543: 14 reactions and 26 genes.
The model file names no subsystems; reactions are grouped by the subsystem or pathway that their identifiers have in BiGG, VMH, KEGG or MetaCyc, so a group may be only a fragment of its pathway.

- Oxaloacetate + ATP → CO2 + Phosphoenolpyruvate + ADP in the cytosol. ATP:oxaloacetate carboxy-lyase (transphosphorylating;phosphoenolpyruvate-forming) (EC 4.1.1.49), encoded by MDA3822861.1.
- 2-Phospho-D-glycerate ⇌ H2O + Phosphoenolpyruvate in the cytosol. 2-phospho-D-glycerate hydro-lyase (phosphoenolpyruvate-forming) (EC 4.2.1.11), encoded by MDA3821016.1.
- Oxaloacetate + GTP → CO2 + GDP + Phosphoenolpyruvate in the cytosol. GTP:oxaloacetate carboxy-lyase (adding GTP;phosphoenolpyruvate-forming) (EC 4.1.1.32), encoded by MDA3821823.1.
- NAD + L-Lactate ⇌ NADH + Pyruvate + H+ in the cytosol. (S)-Lactate:NAD+ oxidoreductase (EC 1.1.1.27), encoded by MDA3822719.1.
- ATP + Pyruvate → ADP + Phosphoenolpyruvate + H+ in the cytosol. ATP:pyruvate 2-O-phosphotransferase (EC 2.7.1.40), encoded by MDA3821695.1.
- Pyruvate + TPP + H+ → 2-Hydroxyethyl-ThPP + CO2 in the cytosol. pyruvate:thiamin diphosphate acetaldehydetransferase (decarboxylating) (EC 1.2.4.1, 2.2.1.6, 4.1.1.1), encoded by MDA3824012.1 and (MDA3821356.1 or MDA3821849.1 or MDA3824011.1).
- CoA + Pyruvate + 2 Oxidizedferredoxin → CO2 + Acetyl-CoA + H+ + 2 Reducedferredoxin in the cytosol. pyruvate:ferredoxin 2-oxidoreductase (CoA-acetylating) (EC 1.2.7.-, 1.2.7.1), encoded by MDA3822325.1 or MDA3822326.1 or MDA3822328.1.
- 2-Phospho-D-glycerate ⇌ 3-Phosphoglycerate in the cytosol. 2-Phospho-D-glycerate 2,3-phosphomutase (EC 5.4.2.1, 5.4.2.11, 5.4.2.12), encoded by MDA3824223.1 or MDA3821491.1.
- 3-Phosphoglycerate + ATP ⇌ 1,3-Bisphospho-D-glycerate + ADP in the cytosol. ATP:3-phospho-D-glycerate 1-phosphotransferase (EC 2.7.2.3), encoded by MDA3822579.1.
- Ethanol + NAD ⇌ NADH + H+ + Acetaldehyde in the cytosol. Ethanol:NAD+ oxidoreductase (EC 1.1.1.1, 1.1.1.71), encoded by MDA3821900.1 or MDA3821302.1 or MDA3823332.1 or MDA3824282.1.
- H2O + NAD + Acetaldehyde → NADH + Acetate + 2 H+ in the cytosol. Acetaldehyde:NAD+ oxidoreductase (EC 1.2.1.3, 1.2.1.5), encoded by MDA3824290.1.
- Acetate + ATP + CoA → ADP + Phosphate + Acetyl-CoA in the cytosol. Acetate:CoA ligase (ADP-forming) (EC 6.2.1.13), encoded by MDA3823633.1 or MDA3822286.1.
- H2O + NADP + Acetaldehyde ⇌ NADPH + Acetate + 2 H+ in the cytosol. Acetaldehyde:NADP+ oxidoreductase (EC 1.2.1.3, 1.2.1.4, 1.2.1.5), encoded by MDA3821123.1.
- D-Glucose ⇌ beta-D-Glucose in the cytosol. D-glucose 1-epimerase (EC 5.1.3.3), encoded by MDA3821354.1 or MDA3821352.1 or MDA3823710.1.

Genes: MDA3822861.1, MDA3823633.1, MDA3822286.1, MDA3821695.1, MDA3824290.1, MDA3821823.1, MDA3822719.1, MDA3822579.1, MDA3824223.1, MDA3821491.1, MDA3821900.1, MDA3821302.1, MDA3823332.1, MDA3824282.1, MDA3824012.1, MDA3821356.1, MDA3821849.1, MDA3824011.1, MDA3821016.1, MDA3821123.1, MDA3821354.1, MDA3821352.1, MDA3823710.1, MDA3822325.1, MDA3822326.1, MDA3822328.1

Subsystem: Glycolysis / Gluconeogenesis